One subsystem of 2702.108 (emmamglass/Gardnerella_Pangenome), a genome-scale metabolic model of Gardnerella vaginalis: 17 reactions and 21 genes.
The model file names no subsystems; reactions are grouped by the subsystem or pathway that their identifiers have in BiGG, VMH, KEGG or MetaCyc, so a group may be only a fragment of its pathway.
The model names genes by KEGG entries, such as dsd:GD606_04755. These are probably homologs, not this organism's own genes.

reaction | equation | compartment | EC | gene rule | PMID
3-PGK | 3-Phosphoglycerate + ATP ⇌ ADP + 1,3-Bisphospho-D-glycerate | cytosol | 2.7.2.3 | dsd:GD606_04755 or gva:HMPREF0424_0908 | -
3-phosphoglyceraldehyde dehydrogenase | Glyceraldehyde3-phosphate + NAD + Phosphate ⇌ 1,3-Bisphospho-D-glycerate + NADH + H+ | cytosol | 1.2.1.12, 1.2.1.59 | gva:HMPREF0424_0471 | -
2-Phospho-D-glycerate 2,3-phosphomutase | 3-Phosphoglycerate ⇌ 2-Phospho-D-glycerate | cytosol | 5.4.2.1, 5.4.2.11, 5.4.2.12 | bcho:BcFMB_06125 or bths:CNY62_11350 or mib:UY43_C0001G0586 or gvg:HMPREF0421_20538 | -
14-3-2-protein | 2-Phospho-D-glycerate ⇌ H2O + Phosphoenolpyruvate | cytosol | 4.2.1.11 | gva:HMPREF0424_0662 | -
ATP:pyruvate 2-O-phosphotransferase | ADP + Phosphoenolpyruvate + H+ ⇌ ATP + Pyruvate | cytosol | 2.7.1.40 | gva:HMPREF0424_0607 | -
(S)-Lactate:NAD+ oxidoreductase | L-Lactate + NAD ⇌ NADH + Pyruvate + H+ | cytosol | 1.1.1.27 | gva:HMPREF0424_0663 | -
pyruvate dehydrogenase E1 component alpha subunit | Pyruvate + TPP + H+ → CO2 + 2-Hydroxyethyl-ThPP | cytosol | 1.2.4.1, 2.2.1.6, 4.1.1.1 | gva:HMPREF0424_1043 | -
Alpha-D-Glucose-1-Phosphate Phosphohydrolase | H2O + Glucose-1-phosphate → ALPHA-D-GLUCOSE + Phosphate | cytosol | 3.1.3.10 | gvh:HMPREF9231_1023 | -
Polyphosphate:D-glucose 6-phosphotransferase | ALPHA-D-GLUCOSE → 6-O-phosphonato-alpha-D-glucopyranose | cytosol | 2.7.1.63 | gva:HMPREF0424_0820 | -
RXN-6182 | 6-O-phosphonato-alpha-D-glucopyranose ⇌ 6-O-phosphonato-beta-D-fructofuranose | cytosol | 5.3.1.9 | sniv:SFSGTM_15350 or gva:HMPREF0424_0343 | -
1,6-Diphosphofructose aldolase | 1,6-di-O-phosphonato-beta-D-fructofuranose ⇌ Glycerone-phosphate + Glyceraldehyde3-phosphate | cytosol | 4.1.2.13 | gva:HMPREF0424_0114 | -
Triosephosphate Isomerase | Glyceraldehyde3-phosphate ⇌ Glycerone-phosphate | cytosol | 5.3.1.1 | tgy:X802_05030 or gva:HMPREF0424_0907 | -
Phosphoglucomutase | Glucose-1-phosphate ⇌ D-glucose-6-phosphate | cytosol | 5.4.2.2, 5.4.2.5 | stur:STURON_00823 or gva:HMPREF0424_0298 | -
Glucose-6-Phosphate Isomerase | D-glucose-6-phosphate ⇌ beta-D-Glucose 6-phosphate | cytosol | 5.1.3.15, 5.3.1.9 | sniv:SFSGTM_15350 or gva:HMPREF0424_0343 | -
Glucose-6-Phosphate Isomerase | beta-D-Glucose 6-phosphate ⇌ D-fructose-6-phosphate | cytosol | 5.3.1.9 | sniv:SFSGTM_15350 or gva:HMPREF0424_0343 | -
ALCOHOL-DEHYDROG-RXN | Ethanol + NAD ⇌ NADH + H+ + Acetaldehyde | cytosol | 1.1.1.1, 1.1.1.71 | gva:HMPREF0424_0254 | -
Polyphosphate:D-glucose 6-phosphotransferase | beta-D-Glucose → beta-D-Glucose 6-phosphate | cytosol | 2.7.1.63 | gva:HMPREF0424_0820 | -

Subsystem: Glycolysis / Gluconeogenesis